Drug metabolism - cytochrome P450 in Oligella ureolytica DSM 18253
Subsystem of 1122619.3 (emmamglass/ProbioticsAndWomensHealth), a genome-scale metabolic model of Oligella ureolytica DSM 18253. It holds 4 reactions and 10 genes.
The model file names no subsystems; reactions are grouped by the subsystem or pathway that their identifiers have in BiGG, VMH, KEGG or MetaCyc, so a group may be only a fragment of its pathway.
Gene identifiers with a prefix, such as ptx:ABW99_16530, appear to be sequence matches in KEGG and can belong to other species.

reaction | equation | compartment | EC | gene rule | PMID
rxn11808_c: 4-Glutathionyl Cyclophosphamide Hydrolase | Aldophosphamide + GSH <-> 4-Glutathionyl cyclophosphamide + H2O | cytosol | 2.5.1.18 | ptx:ABW99_16530 or our:CEQ07_01640 or hoh:Hoch_1299 or cthe:Chro_0852 or our:CEQ07_06040 | -
rxn11834_c: 2-phenyl-1,3-propanediol monocarbamate:NAD+ oxidoreductase | 2-Phenyl-1,3-propanediol monocarbamate + NAD <-> 3-Carbamoyl-2-phenylpropionaldehyde + NADH + H+ | cytosol | 1.1.1.1 | pact:CA264_20025 or trb:HB776_05105 or atu:Atu1595 or xom:XOO1325 or our:CEQ07_08630 | -
rxn11838_c: 4-hydroxy-5-phenyltetrahydro-1,3-oxazin-2-one:NAD+ oxidoreductase | 4-Hydroxy-5-phenyltetrahydro-1,3-oxazin-2-one + NAD -> 5-Phenyl-1,3-oxazinane-2,4-dione + NADH + H+ | cytosol | 1.1.1.1 | pact:CA264_20025 or trb:HB776_05105 or atu:Atu1595 or xom:XOO1325 or our:CEQ07_08630 | -
rxn11809_c: alcophosphamide:NAD+ oxidoreductase | NADH + H+ + Aldophosphamide <-> Alcophosphamide + NAD | cytosol | 1.1.1.1 | pact:CA264_20025 or trb:HB776_05105 or atu:Atu1595 or xom:XOO1325 or our:CEQ07_08630 | -